blankName (saracardoso/Metabolic_Models): Serotonin and melatonin biosynthesis
Organism: Homo sapiens
13 reactions and 29 genes.

reaction | equation | compartment | EC | gene rule | PMID
MAR04537 | O2 + tetrahydrobiopterin + tryptophan => 4alpha-hydroxytetrahydrobiopterin + 5-hydroxy-L-tryptophan | cytosol | 1.14.16.4 | TPH1 or TPH2 | -
MAR04545 | 5-hydroxy-L-tryptophan + H+ => CO2 + serotonin | cytosol | 4.1.1.28 | DDC | 11513473
MAR04546 | acetyl-CoA + serotonin => CoA + H+ + N-acetyl-serotonin | cytosol | 2.3.1.87 | AANAT | -
MAR04547 | N-acetyl-serotonin + SAM => H+ + melatonin + SAH | cytosol | 2.1.1.4 | ASMT | -
MAR04550 | melatonin + O2 => formyl-N-acetyl-5-methoxykynurenamine | cytosol | 1.13.11.52 | IDO1 or IDO2 | 12044950, 12044950 Closed in the default model.
MAR04552 | hydroxide + melatonin => melatonin radical | cytosol | - | - | 12044950 Closed in the default model.
MAR04558 | H2O + O2 + serotonin => 5-hydroxyindoleacetaldehyde + H+ + H2O2 + NH3 | cytosol | 1.4.3.4 | MAOB or MAOA | -
MAR04559 | 5-hydroxyindoleacetaldehyde + H2O + NAD+ => 5-hydroxyindoleacetate + 2 H+ + NADH | cytosol | 1.2.1.3 | ALDH3A2 or ALDH2 or ALDH1B1 or ALDH9A1 or ALDH7A1 | 8155713, 8605195 Closed in the default model.
MAR04560 | 5-hydroxyindoleacetaldehyde + H2O + O2 => 5-hydroxyindoleacetate + H+ + H2O2 | cytosol | 1.2.3.1 | AOX1 | 11569919, 16143537
MAR04561 | 5-hydroxyindoleacetaldehyde + H+ + NADPH <=> 5-hydroxytryptophol + NADP+ | cytosol | 1.1.1.1 | ADHFE1 or ADH6 or ADH1A or ADH7 or ADH1B or ADH5 or ADH4 or ADH1C | 10336614, 10336614, 10336614
MAR04563 | 5-hydroxytryptophol + SAM => 5-methoxytryptophol + H+ + SAH | cytosol | 2.1.1.6 | COMT or LRRC51 or TOMT | 7743212, 11821057
MAR04548 | 6-hydroxymelatonin + H+ => hydroxide + melatonin | cytosol | 1.14.14.1 | CYP1B1 or CYP1A1 or CYP1A2 | 12044950 Closed in the default model.
MAR04553 | cyclic-3-hydroxymelatonin + H2O => hydroxide + melatonin radical | cytosol | - | - | 12044950 Closed in the default model.

Genes: TPH1, TPH2, DDC, AANAT, ASMT, CYP1B1, CYP1A1, CYP1A2, IDO1, IDO2, MAOB, MAOA, ALDH3A2, ALDH2, ALDH1B1, ALDH9A1, ALDH7A1, AOX1, ADHFE1, ADH6, ADH1A, ADH7, ADH1B, ADH5, ADH4, ADH1C, COMT, LRRC51, TOMT